# Other glycan degradation - Lactobacillus acidophilus FSI4
KEGG pathway laf00511
Organism: Lactobacillus acidophilus FSI4 (Prokaryotes > Bacteria > Bacilli > Lactobacillus)
Projected from a reference pathway through KEGG orthologs, so not all of it need apply to this organism.
Class: Metabolism > Glycan biosynthesis and metabolism

## Genes
* lacL (SD55_1444): beta-galactosidase [K01190; EC 3.2.1.23]
* lacM (SD55_1445): beta-galactosidase [K01190; EC 3.2.1.23]
